bin61.mdl (vicru93/Community-scale-metabolic-modelling-in-AD): Amino sugar and nucleotide sugar metabolism
Organism: an organism or community that the file does not name
5 reactions and 7 genes.
The model file names no subsystems; reactions are grouped by the subsystem or pathway that their identifiers have in BiGG, VMH, KEGG or MetaCyc, so a group may be only a fragment of its pathway.

- NADP + UDP-MurNAc <=> NADPH + H+ + UDP-N-acetylglucosamine enolpyruvate in the cytosol. UDP-N-acetylmuramate:NADP+ oxidoreductase (EC 1.1.1.158, 1.3.1.98), encoded by (bin61.fa_assembly.RAST.CDS.782_mRNA and bin61.fa_assembly.RAST.CDS.782) or bin61.fa_assembly.RAST.CDS.782.
- Acetyl-CoA + D-Glucosamine1-phosphate => CoA + H+ + N-Acetyl-D-glucosamine1-phosphate in the cytosol. Acetyl-CoA:D-glucosamine-1-phosphate N-acetyltransferase (EC 2.3.1.157), encoded by bin61.fa_assembly.RAST.CDS.1905.
- UTP + N-Acetyl-D-glucosamine1-phosphate => PPi + UDP-N-acetylglucosamine in the cytosol. UTP:N-acetyl-alpha-D-glucosamine-1-phosphate uridylyltransferase (EC 2.7.7.23), encoded by bin61.fa_assembly.RAST.CDS.1905.
- UDP-N-acetylglucosamine + Phosphoenolpyruvate => Phosphate + UDP-N-acetylglucosamine enolpyruvate in the cytosol. Phosphoenolpyruvate:UDP-N-acetyl-D-glucosamine 1-carboxyvinyl-transferase (EC 2.5.1.7), encoded by bin61.fa_assembly.RAST.CDS.1138_mRNA and bin61.fa_assembly.RAST.CDS.1138.
- D-Glucosamine1-phosphate <=> D-Glucosamine phosphate in the cytosol. D-Glucosamine 1-phosphate 1,6-phosphomutase (EC 5.4.2.10), encoded by bin61.fa_assembly.RAST.CDS.1245_mRNA and bin61.fa_assembly.RAST.CDS.1245.